Pathway: Glyoxylate and dicarboxylate metabolism - Klebsiella pneumoniae Kp52.145
KEGG pathway kpnk00630
Organism: Klebsiella pneumoniae Kp52.145 (Prokaryotes > Bacteria > Enterobacteria > Klebsiella)
The steps and any description are KEGG's general ones. This genome's genes are matched to them by orthology.
Class: Metabolism > Carbohydrate metabolism

Glyoxylate cycle (module M00012, complete in this genome)
1. Acetyl-CoA + Oxaloacetate <=> Citrate. Citrate + CoA <=> Acetyl-CoA + H2O + Oxaloacetate (R00351, EC 2.3.3.1). Catalysed by citrate synthase: cisY (BN49_1783), unnamed protein product (BN49_1530).
2. Citrate <=> cis-Aconitate. Citrate <=> cis-Aconitate + H2O (R01325, EC 4.2.1.3). Catalysed by aconitate hydratase: acnA (BN49_2411), unnamed protein product (BN49_4518), unnamed protein product (BN49_4520); aconitate hydratase 2 / 2-methylisocitrate dehydratase: acnB2 (BN49_4216), acnB (BN49_4522).
3. cis-Aconitate <=> Isocitrate. Isocitrate <=> cis-Aconitate + H2O (R01900, EC 4.2.1.3). Catalysed by aconitate hydratase: acnA, unnamed protein product; aconitate hydratase 2 / 2-methylisocitrate dehydratase: acnB2, acnB.
4. Isocitrate => Glyoxylate. Isocitrate <=> Succinate + Glyoxylate (R00479, EC 4.1.3.1). Catalysed by isocitrate/methylisocitrate lyase: aceA (BN49_5037).
5. Acetyl-CoA + Glyoxylate <=> (S)-Malate. (S)-Malate + CoA <=> Acetyl-CoA + H2O + Glyoxylate (R00472, EC 2.3.3.9). Catalysed by malate synthase: unnamed protein product (BN49_5038).
6. (S)-Malate <=> Oxaloacetate. (S)-Malate + NAD+ <=> Oxaloacetate + NADH + H+ (R00342, EC 1.1.1.37). Catalysed by malate dehydrogenase: mdh (BN49_0476).

Further reactions
  Acetyl-CoA => Acetoacetyl-CoA. 2 Acetyl-CoA <=> CoA + Acetoacetyl-CoA (R00238, EC 2.3.1.9). Catalysed by acetyl-CoA C-acetyltransferase: atoB (BN49_3161), thlA (BN49_2803), yqeF (BN49_0839).
  2-Phosphoglycolate => Glycolate. 2-Phosphoglycolate + H2O <=> Glycolate + Orthophosphate (R01334, EC 3.1.3.18). Catalysed by phosphoglycolate phosphatase: gph (BN49_0361).
  Hydrogen peroxide => Oxygen. 2 Hydrogen peroxide <=> Oxygen + 2 H2O (R00009, EC 1.11.1.6). Catalysed by catalase: katE (BN49_2372).
  Glycine => L-Serine. 5,10-Methylenetetrahydrofolate + Glycine + H2O <=> Tetrahydrofolate + L-Serine (R00945, EC 2.1.2.1). Catalysed by glycine hydroxymethyltransferase: glyA (BN49_4085).
  Hydroxypyruvate => D-Glycerate. D-Glycerate + NAD+ <=> Hydroxypyruvate + NADH + H+ (R01388, EC 1.1.1.81). Catalysed by glyoxylate/hydroxypyruvate/2-ketogluconate reductase: ghrB (BN49_0201); glyoxylate/hydroxypyruvate reductase: unnamed protein product (BN49_1143), ghrA (BN49_2143).
  Hydroxypyruvate => D-Glycerate. D-Glycerate + NADP+ <=> Hydroxypyruvate + NADPH + H+ (R01392, EC 1.1.1.79, 1.1.1.81). Catalysed by glyoxylate/hydroxypyruvate/2-ketogluconate reductase: ghrB; glyoxylate/hydroxypyruvate reductase: unnamed protein product, ghrA.
  Glycine => Ammonia. Glycine + Tetrahydrofolate + NAD+ <=> 5,10-Methylenetetrahydrofolate + Ammonia + CO2 + NADH + H+ (R01221, EC 1.4.1.27). Catalysed by glycine cleavage system P protein (glycine dehydrogenase): gcvP (BN49_0752); dihydrolipoyl dehydrogenase: lpd (BN49_1230), lpdA (BN49_4220); glycine cleavage system T protein (aminomethyltransferase): gcvT (BN49_0750); glycine cleavage system H protein: gcvH (BN49_0751).
  Formate <=> CO2. Formate + NAD+ <=> H+ + CO2 + NADH (R00519, EC 1.17.1.9). Catalysed by formate dehydrogenase major subunit: fdoG (BN49_4670); formate dehydrogenase iron-sulfur subunit: fdoH (BN49_4672); formate dehydrogenase subunit gamma: fdoI (BN49_4673).
  Glycolaldehyde <=> Glycolate. Glycolaldehyde + NAD+ + H2O <=> Glycolate + NADH + H+ (R01333, EC 1.2.1.21). Catalysed by lactaldehyde dehydrogenase / glycolaldehyde dehydrogenase: aldA (BN49_2563).
  Glycolate <=> Glyoxylate. Glycolate + NADP+ <=> Glyoxylate + NADPH + H+ (R00465, EC 1.1.1.79). Catalysed by glyoxylate/hydroxypyruvate/2-ketogluconate reductase: ghrB; glyoxylate/hydroxypyruvate reductase: unnamed protein product, ghrA.
  L-Glutamate => L-Glutamine. ATP + L-Glutamate + Ammonia <=> ADP + Orthophosphate + L-Glutamine (R00253, EC 6.3.1.2). Catalysed by glutamine synthetase: glnA (BN49_4684).
  D-Glycerate <=> 2-Hydroxy-3-oxopropanoate. D-Glycerate + NAD+ <=> 2-Hydroxy-3-oxopropanoate + NADH + H+ (R01745, EC 1.1.1.60). Catalysed by 2-hydroxy-3-oxopropionate reductase: garR (BN49_0567).
  D-Glycerate <=> 2-Hydroxy-3-oxopropanoate. D-Glycerate + NADP+ <=> 2-Hydroxy-3-oxopropanoate + NADPH + H+ (R01747, EC 1.1.1.60). Catalysed by 2-hydroxy-3-oxopropionate reductase: garR.
  D-Glycerate => 2-Phospho-D-glycerate. D-Glycerate + ATP <=> 2-Phospho-D-glycerate + ADP (R08572, EC 2.7.1.165). Catalysed by glycerate 2-kinase: unnamed protein product (BN49_0985), garK (BN49_0568), glxK (BN49_2799); glycerate 2-kinase: ttuD (BN49_2393).
  Acetate => Acetyl-CoA. ATP + Acetate + CoA <=> AMP + Diphosphate + Acetyl-CoA (R00235, EC 6.2.1.1). Catalysed by acetyl-CoA synthetase: acs (BN49_4954).
  (R,R)-Tartaric acid <=> Oxaloacetate. (R,R)-Tartaric acid <=> Oxaloacetate + H2O (R00339, EC 4.2.1.32). Catalysed by L(+)-tartrate dehydratase alpha subunit: unnamed protein product (BN49_0480); L(+)-tartrate dehydratase beta subunit: unnamed protein product (BN49_0481).
  4-Hydroxy-2-oxoglutarate <=> Pyruvate + Glyoxylate (R00470, EC 4.1.3.42). Catalysed by 2-dehydro-3-deoxyphosphogluconate aldolase / (4S)-4-hydroxy-2-oxoglutarate aldolase: eda (BN49_3470).
  N-Formylderivatives => Formate. 10-Formyltetrahydrofolate + H2O <=> Formate + Tetrahydrofolate (R00944, EC 3.5.1.10). Catalysed by formyltetrahydrofolate deformylase: purU (BN49_3315).
  Ethylene glycol <=> Glycolaldehyde. Ethylene glycol + NAD+ <=> Glycolaldehyde + NADH + H+ (R01781, EC 1.1.1.77). Catalysed by lactaldehyde reductase: fucO (BN49_0962).
  meso-Tartaric acid <=> 2-Hydroxy-3-oxosuccinate. meso-Tartaric acid + NAD+ <=> 2-Hydroxy-3-oxosuccinate + NADH + H+ (R02545, EC 1.1.1.93). Catalysed by tartrate dehydrogenase/decarboxylase / D-malate dehydrogenase: ttuC (BN49_2103), ttuC2 (BN49_2392).
  (R,R)-Tartaric acid <=> 2-Hydroxy-3-oxosuccinate. (R,R)-Tartaric acid + NAD+ <=> 2-Hydroxy-3-oxosuccinate + NADH + H+ (R06180, EC 1.1.1.93). Catalysed by tartrate dehydrogenase/decarboxylase / D-malate dehydrogenase: ttuC, ttuC2.

Modules complete in this genome
  Glyoxylate cycle (M00012)
  Glycine cleavage system (M00621)
